AGORA2 Salmonella enterica subsp enterica serovar Newport str JS09102: Xenobiotics metabolism
Organism: Salmonella enterica subsp enterica serovar Newport str JS09102
44 reactions and 39 genes.

1. alcophosphamide:NAD+ oxidoreductase
   Aldophosphamide + H+ + NADH <-> Alcophosphamide + NAD+  (cytosol)
   Genes: G209_RS37180 or G209_RS30830 or WP_000864924.1 or G209_RS29940 or WP_000152557.1

2. 2-carboxybenzaldehyde dehydrogenase
   H2O + NAD+ + o-Formylbenzoic acid <-> 2 H+ + NADH + Phthalate  (cytosol)
   Genes: G209_RS38695 or WP_001289141.1 or WP_000799940.1

3. 2-Hydroxy-6-oxo-6-(2-carboxyphenyl)-hexa-2,4-dienoate hydrolase
   2-Hydroxy-6-oxo-6-(2-carboxyphenyl)-hexa-2,4-dienoate + H2O <-> H+ + 2-Oxopent-4-enoate + Phthalate  (cytosol)
   Genes: G209_RS32500

4. 2-Hydroxy-6-oxo-(2-aminophenyl)-hexa-2,4-dienoate benzoylhydrolase
   2-Hydroxy-6-oxo-(2-aminophenyl)-hexa-2,4-dienoate + H2O <-> anthranilate + H+ + 2-Oxopent-4-enoate  (cytosol)
   Genes: G209_RS32500

5. 2-Hydroxy-6-oxo-octa-2,4-dienoate acylhydrolase
   2-Hydroxy-6-oxo-octa-2,4-dienoate + H2O <-> H+ + 2-Oxopent-4-enoate + Propionate  (cytosol)
   Genes: G209_RS32500

6. Cyclohexylamine:oxygen oxidoreductase (deaminating)
   Cyclohexylamine + H2O + O2 -> Cyclohexanone + Hydrogen peroxide + Ammonium  (cytosol)
   Genes: G209_RS41535 or WP_000989181.1

7. cyclohexane-1,2-dione acylhydrolase (decyclizing)
   6-Oxohexanoate + H+ <-> Cyclohexan-1,2-dione + H2O  (cytosol)
   Genes: G209_RS44785

8. Cyanohydrin benzaldehyde-lyase
   Cyanohydrin <-> hydrogen cyanide + Ketone  (cytosol)
   Genes: WP_001186147.1

9. cis-2-Chloro-4-carboxymethylenebut-2-en-1,4-olide cis-trans-isomerase
   cis-2-Chlorodienelactone <-> trans-2-Chlorodienelactone  (cytosol)
   Genes: G209_RS44790

10. cis-3-Chloro-2-propene-1-ol:NAD+ oxidoreductase
   cis-3-Chloro-2-propene-1-ol + NAD+ <-> cis-3-Chloroallyl aldehyde + H+ + NADH  (cytosol)
   Genes: G209_RS30830 or G209_RS37180 or WP_000864924.1 or WP_000152557.1 or G209_RS29940

11. Cephalosporin-C acetylhdrolase
   Cephalosporin C + H2O <-> Acetate + Deacetylcephalosporin C + H+  (cytosol)
   Genes: WP_000213957.1

12. 2,2-Dialkylglycine carboxylyase(amino-transferring)
   2,2-Dialkylglycine + 2 H+ + Pyruvate <-> L-alanine + CO2 + Dialkyl ketone  (cytosol)
   Genes: WP_000780212.1

13. Malonyl-CoA:3,4-dichloroaniline N-malonyltransferase
   3,4-Dichloroaniline + Malonyl-CoA <-> N-(3,4-Dichlorophenyl)-malonamate + CoA  (cytosol)
   Genes: WP_000200330.1 or G209_RS30010

14. Dichloromethane chloride-lyase (chloride-hydrolysing)
   Dichloromethane + H2O <-> 2 Hydrochloric Acid + formaldehyde  (cytosol)
   Genes: G209_RS34150 or WP_000281718.1 or G209_RS46815

15. formaldehyde:NAD+ oxidoreductase (mycothiol-formylating)
   formaldehyde + Mycothiol + NAD+ <-> H+ + NADH + S-Formylmycothiol  (cytosol)
   Genes: G209_RS38695 or WP_000799940.1 or WP_001289141.1

16. 5,6-dihydro-5-fluorouracil amidohydrolase
   5,6-Dihydro-5-fluorouracil + H2O <-> alpha-Fluoro-beta-ureidopropionic acid + H+  (cytosol)
   Genes: G209_RS40995

17. 5-deoxy-5-fluorocytidine aminohydrolase
   5-Deoxy-5-fluorocytidine + H2O + H+ <-> 5-Deoxy-5-fluorouridine + Ammonium  (cytosol)
   Genes: G209_RS42380

18. N-Formimino-L-aspartate iminohydrolase
   H2O + N-Formimino-L-aspartate <-> N-Formyl-L-aspartate + Ammonium  (cytosol)
   Genes: G209_RS42315

19. ATP:5-fluorodeoxyuridine 5-phosphotransferase
   5-Fluorodeoxyuridine + ATP <-> 5-Fluorodeoxyuridine monophosphate + ADP  (cytosol)
   Genes: WP_001173663.1

20. ATP:5-fluorouridine 5-phosphotransferase
   5-Fluorouridine + ATP <-> 5-Fluorouridine monophosphate + ADP  (cytosol)
   Genes: WP_000806780.1 or G209_RS35280

21. 5-fluorouridine monophosphate:diphosphate phospho-alpha-D-ribosyl-transferase
   5-Fluorouracil + H+ + 5-Phospho-alpha-D-ribose 1-diphosphate <-> 5-Fluorouridine monophosphate + Diphosphate  (cytosol)
   Genes: WP_000334205.1 or G209_RS42665

22. ATP:guanidinoethyyl-methyl-phosphate phosphotransferase
   ATP + Guanidinoethyl methyl phosphate <-> ADP + H+ + N-Phosphoguanidinoethyl methyl phosphate  (cytosol)
   Genes: G209_RS41120 or WP_000529555.1

23. Trichloroethanol:NAD+ Oxidoreductase, EC 1.1.1.1
   Chloral Hydrate + H+ + NADH -> Trichloroethanol + H2O + NAD+  (cytosol)
   Genes: G209_RS30830 or G209_RS37180 or WP_000864924.1 or WP_000152557.1 or G209_RS29940

24. 4-Hydroxymethylsalicylaldehyde: NAD+ Oxidoreductase
   2-Hydroxy-4-hydroxymethyl-benzaldehyde + H2O + NAD+ <-> 4-Hydroxymethylsalicylate + 2 H+ + NADH  (cytosol)
   Genes: G209_RS38695 or WP_000799940.1 or WP_001289141.1

25. 1-Hydroxy-2-naphthaldehyde: NAD+ Oxidoreductase
   1-Hydroxy-2-naphthaldehyde + H2O + NAD+ <-> 1-Hydroxy-2-naphthoate + 2 H+ + NADH  (cytosol)
   Genes: WP_001289141.1 or WP_000799940.1 or G209_RS38695

26. 2-hydroxy-6-oxocyclohexane-1-carbonyl-CoA hydrolase (decyclizing)
   6-Oxo-2-hydroxycyclohexane-1-carboxyl-CoA + H2O <-> 3-Hydroxypimelyl-CoA + H+  (cytosol)
   Genes: WP_000425488.1 or G209_RS44700

27. 6-oxocyclohex-1-ene-1-carbonyl-CoA hydrolase (decyclizing)
   6-Ketoxycyclohex-1-ene-1-carboxyl-CoA + 2 H2O <-> 3-Hydroxypimelyl-CoA + H+  (cytosol)
   Genes: G209_RS32500

28. 4-hydroxy-5-phenyltetrahydro-1,3-oxazin-2-one:NAD+ oxidoreductase
   4-Hydroxy-5-phenyltetrahydro-1,3-oxazin-2-one + NAD+ <-> 5-Phenyl-1,3-oxazinane-2,4-dione + H+ + NADH  (cytosol)
   Genes: G209_RS37180 or G209_RS30830 or WP_000864924.1 or G209_RS29940 or WP_000152557.1

29. 3-Isopropylbut-3-enoyl-CoA thioesterase
   3-Isopropylbut-3-enoyl-CoA + H2O <-> 3-Isopropylbut-3-enoic acid + CoA + 2 H+  (cytosol)
   Genes: G209_RS44700 or WP_000425488.1

30. 4-Isopropenyl-2-oxy-cyclohexanecarboxyl-CoA Hydrolase
   4-Isopropenyl-2-ketocyclohexane-1-carboxyl-CoA + H2O <-> 3-Isopropenylpimelyl-CoA + H+  (cytosol)
   Genes: G209_RS32500

31. 2-Ketocyclohexane-1-carboxyl-CoA Hydrolase
   2-Oxocyclohexane-1-carbonyl-CoA + H2O <-> 2 H+ + Pimeloyl-CoA  (cytosol)
   Genes: G209_RS44700 or WP_000425488.1

32. ATP:5-methyldeoxycytidine-5-phosphate phosphotransferase
   ATP + Deoxy-5-methylcytidylate <-> 5-Methyldeoxycytidine diphosphate + ADP  (cytosol)
   Genes: WP_001748944.1

33. 3-Methylsalicylaldehyde: NAD+ Oxidoreductase
   H2O + 2-Hydroxy-3-methylbenzaldehyde + NAD+ <-> 3-Methylsalicylate + 2 H+ + NADH  (cytosol)
   Genes: G209_RS38695 or WP_000799940.1 or WP_001289141.1

34. 1-Naphthaldehyde: NAD+ Oxidoreductase
   1-Naphthaldehyde + H2O + NAD+ <-> alpha-Naphthoic acid + 2 H+ + NADH  (cytosol)
   Genes: WP_001289141.1 or WP_000799940.1 or G209_RS38695

35. 2-Naphthaldehyde: NAD+ Oxidoreductase
   2-Naphthaldehyde + H2O + NAD+ <-> beta-Naphthoic acid + 2 H+ + NADH  (cytosol)
   Genes: G209_RS38695 or WP_001289141.1 or WP_000799940.1

36. 6-Oxo-2-hydroxy-7-(4-chlorophenyl)-3,8,8-trichloroocta-2E,4E,7E-trienoate hydrolase
   6-Oxo-2-hydroxy-7-(4-chlorophenyl)-3,8,8-trichloroocta-2E,4E,7E- trienoate + H2O <-> 2-(4-Chlorophenyl)-3,3-dichloropropenoate + H+ + 2-Hydroxy-3-chloropenta-2,4-dienoate  (cytosol)
   Genes: G209_RS32500

37. Penicillin hydrolase
   H2O + Penicillin <-> H+ + Penicilloic acid  (cytosol)
   Genes: G209_RS40995

38. Penicillin G Hydrolase
   H2O + Penicillin G -> Benzylpenicilloic acid + H+  (cytosol)
   Genes: G209_RS40995

39. Paraoxon Hydrolase
   H2O + Paraoxon <-> 4-nitrophenolate + Diethylphosphoric acid + H+  (cytosol)
   Genes: G209_RS41860 or WP_001526311.1

40. Parathion Hydrolase
   H2O + Parathion <-> 4-nitrophenolate + Diethylthiophosphoric acid + H+  (cytosol)
   Genes: G209_RS41860 or WP_001526311.1

41. 2-phenyl-1,3-propanediol monocarbamate:NAD+ oxidoreductase
   2-Phenyl-1,3-propanediol monocarbamate + NAD+ <-> 3-Carbamoyl-2-phenylpropionaldehyde + H+ + NADH  (cytosol)
   Genes: G209_RS30830 or G209_RS37180 or WP_000864924.1 or WP_000152557.1 or G209_RS29940

42. trans-3-Chloro-2-propene-1-ol:NAD+ oxidoreductase
   NAD+ + trans-3-Chloro-2-propene-1-ol <-> H+ + NADH + trans-3-Chloroallyl aldehyde  (cytosol)
   Genes: G209_RS29940 or WP_000152557.1 or WP_000864924.1 or G209_RS37180 or G209_RS30830

43. 6-thioinosine 5-monophosphate:NAD+ oxidoreductase
   6-Thioinosine 5-monophosphate + H2O + NAD+ <-> 6-Thioxanthine 5-monophosphate + H+ + NADH  (cytosol)
   Genes: WP_000944174.1

44. ATP:viomycin O-phosphotransferase
   ATP + Viomycin <-> ADP + H+ + O-Phosphoviomycin  (cytosol)
   Genes: WP_001749157.1 or G209_RS45310